One subsystem of BiGGr 374923_7, a genome-scale metabolic model of Shigella flexneri 1a (genome 374923.7): 9 reactions and 13 genes.

1. alanine racemase, EC 5.1.1.1
   L-alanine ⇌ D-alanine  (cytosol)
   Genes: IEOAGEKA_03275 or IEOAGEKA_00083
   Rhea 20249

2. D-Amino acid dehydrogenase
   FAD + D-alanine + H2O → FADH2(2-) + ammonium + pyruvate  (cytosol)
   Genes: IEOAGEKA_03277

3. L-alanine transaminase, EC 2.6.1.2
   2-oxoglutarate(2-) + L-alanine ⇌ L-glutamate(1-) + pyruvate  (cytosol)
   Genes: IEOAGEKA_02018 or IEOAGEKA_01937
   Rhea 19453

4. aspartate transaminase, EC 2.6.1.1
   2-oxoglutarate(2-) + L-aspartate(1-) ⇌ L-glutamate(1-) + oxaloacetate(2-)  (cytosol)
   Genes: IEOAGEKA_03623 or IEOAGEKA_00084
   Rhea 21824

5. L-asparaginase, EC 3.5.1.1, 3.5.1.38, 3.5.5.4
   L-asparagine + H2O → L-aspartate(1-) + ammonium  (periplasm)
   Genes: IEOAGEKA_01377
   Rhea 21016

6. L-aspartase, EC 4.3.1.1
   L-aspartate(1-) → fumarate(2-) + ammonium  (cytosol)
   Genes: IEOAGEKA_04801
   Rhea 16601

7. L-asparaginase, EC 3.5.1.1, 3.5.1.38, 3.5.5.4
   L-asparagine + H2O → L-aspartate(1-) + ammonium  (cytosol)
   Genes: IEOAGEKA_02971 or IEOAGEKA_03781
   Rhea 21016

8. asparagine synthetase, EC 6.3.1.1, 6.3.5.4
   L-aspartate(1-) + ATP(4-) + ammonium → adenosine 5'-monophosphate(2-) + L-asparagine + hydron + diphosphate(3-)  (cytosol)
   Genes: IEOAGEKA_00465 or IEOAGEKA_03958
   Rhea 11372

9. asparagine synthase (glutamine-hydrolysing), EC 6.3.5.4
   L-aspartate(1-) + ATP(4-) + L-glutamine + H2O → adenosine 5'-monophosphate(2-) + L-asparagine + L-glutamate(1-) + hydron + diphosphate(3-)  (cytosol)
   Genes: IEOAGEKA_03958
   Rhea 12228

Genes: IEOAGEKA_03275, IEOAGEKA_00083, IEOAGEKA_02018, IEOAGEKA_01937, IEOAGEKA_03623, IEOAGEKA_00084, IEOAGEKA_04801, IEOAGEKA_02971, IEOAGEKA_03781, IEOAGEKA_00465, IEOAGEKA_03958, IEOAGEKA_01377, IEOAGEKA_03277

Subsystem: Alanine and Aspartate Metabolism